A KEGG organism pathway
Organism: Pseudogulbenkiania sp. NH8B (Prokaryotes > Bacteria > Betaproteobacteria > Pseudogulbenkiania) (part 3 of 3)
Projected from a reference pathway through KEGG orthologs, so not all of it need apply to this organism.

Further reactions
  L-Proline <=> (S)-1-Pyrroline-5-carboxylate. L-Proline + NAD+ <=> (S)-1-Pyrroline-5-carboxylate + NADH + H+ (R01248, EC 1.5.1.2). Catalysed by pyrroline-5-carboxylate reductase: NH8B_4003.
  L-Proline <=> (S)-1-Pyrroline-5-carboxylate. L-Proline + NADP+ <=> (S)-1-Pyrroline-5-carboxylate + NADPH + H+ (R01251, EC 1.5.1.2). Catalysed by pyrroline-5-carboxylate reductase: NH8B_4003.
  L-Proline <=> (S)-1-Pyrroline-5-carboxylate. L-Proline + Quinone <=> (S)-1-Pyrroline-5-carboxylate + Hydroquinone (R01253, EC 1.5.5.2). Catalysed by RHH-type transcriptional regulator, proline utilization regulon repressor / proline dehydrogenase / delta 1-pyrroline-5-carboxylate dehydrogenase: pduQ (NH8B_3038).
  ATP + Glycerol <=> ADP + sn-Glycerol 3-phosphate (R00847, EC 2.7.1.30). Catalysed by glycerol kinase: glpK (NH8B_0091).
  CDP-diacylglycerol <=> Phosphatidylserine. CDP-diacylglycerol + L-Serine <=> CMP + Phosphatidylserine (R01800, EC 2.7.8.8). Catalysed by CDP-diacylglycerol---serine O-phosphatidyltransferase: pssA (NH8B_3849).
  Phosphatidylserine <=> Phosphatidylethanolamine. Phosphatidylserine <=> Phosphatidylethanolamine + CO2 (R02055, EC 4.1.1.65). Catalysed by phosphatidylserine decarboxylase: NH8B_3850.
  Phosphatidate <=> CDP-diacylglycerol. CTP + Phosphatidate <=> Diphosphate + CDP-diacylglycerol (R01799, EC 2.7.7.41). Catalysed by phosphatidate cytidylyltransferase: NH8B_2565.
  Phosphatidate <=> 1-Acyl-sn-glycerol 3-phosphate. Phosphatidate + CoA <=> 1-Acyl-sn-glycerol 3-phosphate + Acyl-CoA (R02241, EC 2.3.1.51). Catalysed by 1-acyl-sn-glycerol-3-phosphate acyltransferase: NH8B_0851, NH8B_3582.
  1,2-Diacyl-sn-glycerol <=> Phosphatidate. ATP + 1,2-Diacyl-sn-glycerol <=> ADP + Phosphatidate (R02240, EC 2.7.1.107). Catalysed by diacylglycerol kinase (ATP): NH8B_0278.
  Phosphatidylcholine <=> (9Z,12Z,15Z)-Octadecatrienoic acid. Phosphatidylcholine + H2O <=> 1-Acyl-sn-glycero-3-phosphocholine + (9Z,12Z,15Z)-Octadecatrienoic acid (R07859, EC 3.1.1.4). Catalysed by phospholipase A1/A2: NH8B_0720.
  Phosphatidylcholine <=> (9Z,12Z,15Z)-Octadecatrienoic acid. Phosphatidylcholine + H2O <=> 2-Acyl-sn-glycero-3-phosphocholine + (9Z,12Z,15Z)-Octadecatrienoic acid (R07860, EC 3.1.1.32). Catalysed by phospholipase A1/A2: NH8B_0720.
  ADP <=> ATP. ATP + NDP <=> ADP + Nucleoside triphosphate (R00331, EC 2.7.4.6). Catalysed by nucleoside-diphosphate kinase: NH8B_3161.
  L-Glutamate 5-semialdehyde <=> L-Glutamyl 5-phosphate. L-Glutamate 5-semialdehyde + Orthophosphate + NADP+ <=> L-Glutamyl 5-phosphate + NADPH + H+ (R03313, EC 1.2.1.41). Catalysed by glutamate-5-semialdehyde dehydrogenase: NH8B_0213.
  N-Acetyl-L-glutamate 5-semialdehyde <=> N-Acetyl-L-glutamate 5-phosphate. N-Acetyl-L-glutamate 5-semialdehyde + Orthophosphate + NADP+ <=> N-Acetyl-L-glutamate 5-phosphate + NADPH + H+ (R03443, EC 1.2.1.38). Catalysed by N-acetyl-gamma-glutamyl-phosphate reductase: NH8B_0652.
  S-Adenosylmethioninamine + Putrescine <=> Spermidine. S-Adenosylmethioninamine + Putrescine <=> 5'-Methylthioadenosine + Spermidine (R01920, EC 2.5.1.16). Catalysed by spermidine synthase: NH8B_0412.
  sn-Glycerol 3-phosphate <=> Glycerone phosphate. sn-Glycerol 3-phosphate + NAD+ <=> Glycerone phosphate + NADH + H+ (R00842, EC 1.1.1.94). Catalysed by glycerol-3-phosphate dehydrogenase (NAD(P)+): NH8B_3395.
  sn-Glycerol 3-phosphate <=> Glycerone phosphate. sn-Glycerol 3-phosphate + NADP+ <=> Glycerone phosphate + NADPH + H+ (R00844, EC 1.1.1.94). Catalysed by glycerol-3-phosphate dehydrogenase (NAD(P)+): NH8B_3395.
  sn-Glycerol 3-phosphate <=> Glycerone phosphate. sn-Glycerol 3-phosphate + FAD <=> Glycerone phosphate + FADH2 (R00848, EC 1.1.5.3). Catalysed by glycerol-3-phosphate dehydrogenase: NH8B_4121.
  sn-Glycerol 3-phosphate <=> 1-Acyl-sn-glycerol 3-phosphate. Acyl phosphate + sn-Glycerol 3-phosphate <=> 1-Acyl-sn-glycerol 3-phosphate + Orthophosphate (R12241, EC 2.3.1.275). Catalysed by acyl phosphate:glycerol-3-phosphate acyltransferase: NH8B_0659.
  D-Ribulose 5-phosphate <=> D-Xylulose 5-phosphate (R01529, EC 5.1.3.1). Catalysed by ribulose-phosphate 3-epimerase: NH8B_2579.
  2-Polyprenyl-6-methoxyphenol <=> 2-Polyprenyl-6-methoxy-1,4-benzoquinone. 2-Polyprenyl-6-methoxyphenol + Oxygen <=> 2-Polyprenyl-6-methoxy-1,4-benzoquinone + H2O (R08773, EC 1.14.13.-). Catalysed by 2-octaprenyl-6-methoxyphenol hydroxylase: NH8B_1210.
  2-Polyprenyl-6-methoxy-1,4-benzoquinone <=> 2-Polyprenyl-3-methyl-6-methoxy-1,4-benzoquinone. 2-Polyprenyl-6-methoxy-1,4-benzoquinone + S-Adenosyl-L-methionine <=> 2-Polyprenyl-3-methyl-6-methoxy-1,4-benzoquinone + S-Adenosyl-L-homocysteine (R08774). Catalysed by demethylmenaquinone methyltransferase / 2-methoxy-6-polyprenyl-1,4-benzoquinol methylase: NH8B_3386.
  2-Polyprenyl-3-methyl-6-methoxy-1,4-benzoquinone <=> 2-Polyprenyl-3-methyl-5-hydroxy-6-methoxy-1,4-benzoquinone. 2-Polyprenyl-3-methyl-6-methoxy-1,4-benzoquinone + Reduced acceptor + Oxygen <=> 2-Polyprenyl-3-methyl-5-hydroxy-6-methoxy-1,4-benzoquinone + Acceptor + H2O (R08775, EC 1.14.13.-). Catalysed by 3-demethoxyubiquinol 3-hydroxylase: NH8B_3285.
  D-Fructose 6-phosphate <=> D-Fructose 1,6-bisphosphate. ATP + D-Fructose 6-phosphate <=> ADP + D-Fructose 1,6-bisphosphate (R00756, EC 2.7.1.11). Catalysed by ATP-dependent phosphofructokinase / diphosphate-dependent phosphofructokinase: NH8B_1219.
  D-Fructose 1,6-bisphosphate <=> Glycerone phosphate + D-Glyceraldehyde 3-phosphate (R01068, EC 4.1.2.13). Catalysed by fructose-bisphosphate aldolase, class II: fbaA (NH8B_3988).
  D-Glyceraldehyde 3-phosphate <=> Glycerone phosphate (R01015, EC 5.3.1.1). Catalysed by triosephosphate isomerase (TIM): NH8B_0612.
  D-Glyceraldehyde 3-phosphate <=> 3-Phospho-D-glyceroyl phosphate. D-Glyceraldehyde 3-phosphate + Orthophosphate + NAD+ <=> 3-Phospho-D-glyceroyl phosphate + NADH + H+ (R01061, EC 1.2.1.12). Catalysed by glyceraldehyde 3-phosphate dehydrogenase (phosphorylating): gapA (NH8B_3985).
  D-Glyceraldehyde 3-phosphate + D-Fructose 6-phosphate <=> D-Erythrose 4-phosphate + D-Xylulose 5-phosphate. D-Fructose 6-phosphate + D-Glyceraldehyde 3-phosphate <=> D-Erythrose 4-phosphate + D-Xylulose 5-phosphate (R01067, EC 2.2.1.1). Catalysed by transketolase: NH8B_2710, NH8B_2711, NH8B_3984.
  D-Glyceraldehyde 3-phosphate + Sedoheptulose 7-phosphate <=> D-Xylulose 5-phosphate + D-Ribose 5-phosphate. Sedoheptulose 7-phosphate + D-Glyceraldehyde 3-phosphate <=> D-Ribose 5-phosphate + D-Xylulose 5-phosphate (R01641, EC 2.2.1.1). Catalysed by transketolase: NH8B_2710, NH8B_2711, NH8B_3984.
  D-Ribose 5-phosphate <=> 5-Phospho-alpha-D-ribose 1-diphosphate. ATP + D-Ribose 5-phosphate <=> AMP + 5-Phospho-alpha-D-ribose 1-diphosphate (R01049, EC 2.7.6.1). Catalysed by ribose-phosphate pyrophosphokinase: NH8B_2448, NH8B_3576.
  D-Ribose 5-phosphate <=> D-Ribulose 5-phosphate (R01056, EC 5.3.1.6). Catalysed by ribose 5-phosphate isomerase A: NH8B_1084.
  D-Glyceraldehyde 3-phosphate + Sedoheptulose 7-phosphate <=> D-Erythrose 4-phosphate + D-Fructose 6-phosphate. Sedoheptulose 7-phosphate + D-Glyceraldehyde 3-phosphate <=> D-Erythrose 4-phosphate + D-Fructose 6-phosphate (R08575, EC 2.2.1.2). Catalysed by transaldolase: NH8B_3861.
  D-Fructose 6-phosphate <=> D-Fructose 1,6-bisphosphate. D-Fructose 1,6-bisphosphate + H2O <=> D-Fructose 6-phosphate + Orthophosphate (R00762, EC 3.1.3.11). Catalysed by fructose-1,6-bisphosphatase I: NH8B_2646.
  D-Fructose 6-phosphate <=> D-Fructose 1,6-bisphosphate. Diphosphate + D-Fructose 6-phosphate <=> Orthophosphate + D-Fructose 1,6-bisphosphate (R00764, EC 2.7.1.90). Catalysed by ATP-dependent phosphofructokinase / diphosphate-dependent phosphofructokinase: NH8B_1219.
  L-2-Aminoadipate <=> 2-Oxoadipate. L-2-Aminoadipate + 2-Oxoglutarate <=> 2-Oxoadipate + L-Glutamate (R01939, EC 2.6.1.39). Catalysed by 2-aminoadipate transaminase: NH8B_3293.
  2-Oxoadipate <=> Glutaryl-CoA. 2-Oxoadipate + CoA + NAD+ <=> Glutaryl-CoA + CO2 + NADH + H+ (R01933, EC 1.2.1.-). Catalysed by dihydrolipoyl dehydrogenase: NH8B_1014, NH8B_2292, NH8B_3878; 2-oxoglutarate dehydrogenase E2 component (dihydrolipoamide succinyltransferase): NH8B_1013.
  Glutaryl-CoA <=> Crotonoyl-CoA. Glutaryl-CoA + Electron-transferring flavoprotein <=> Crotonoyl-CoA + Reduced electron-transferring flavoprotein + CO2 (R02488, EC 1.3.8.6). Catalysed by glutaryl-CoA dehydrogenase: NH8B_0459.
  Indole <=> L-Tryptophan. L-Serine + Indole <=> L-Tryptophan + H2O (R00674, EC 4.2.1.20). Catalysed by tryptophan synthase alpha chain: NH8B_1502; tryptophan synthase beta chain: NH8B_1501.
  L-Arginine <=> Agmatine. L-Arginine <=> Agmatine + CO2 (R00566, EC 4.1.1.19). Catalysed by arginine decarboxylase: NH8B_3567; arginine decarboxylase: NH8B_1547, NH8B_2586.
  Agmatine <=> Putrescine. Agmatine + H2O <=> Putrescine + Urea (R01157, EC 3.5.3.11). Catalysed by agmatinase: speB (NH8B_2201), speB (NH8B_3920).
  Prephenate <=> 3-(4-Hydroxyphenyl)pyruvate. Prephenate + NAD+ <=> 3-(4-Hydroxyphenyl)pyruvate + CO2 + NADH + H+ (R01728, EC 1.3.1.12). Catalysed by prephenate dehydrogenase: NH8B_3231.
  Isocitrate <=> Oxalosuccinate. Isocitrate + NADP+ <=> Oxalosuccinate + NADPH + H+ (R01899, EC 1.1.1.42). Catalysed by isocitrate dehydrogenase: NH8B_0679, NH8B_0680.
  Oxalosuccinate <=> 2-Oxoglutarate. Oxalosuccinate <=> 2-Oxoglutarate + CO2 (R00268, EC 1.1.1.42). Catalysed by isocitrate dehydrogenase: NH8B_0679, NH8B_0680.
  (S)-Malate <=> Fumarate. (S)-Malate <=> Fumarate + H2O (R01082, EC 4.2.1.2). Catalysed by fumarate hydratase, class I: fumA (NH8B_0895); fumarate hydratase, class II: fumC (NH8B_0894).
  D-Glucose 1-phosphate <=> alpha-D-Glucose 6-phosphate (R00959, EC 5.4.2.2). Catalysed by phosphomannomutase / phosphoglucomutase: NH8B_1933.
  alpha-D-Glucose 6-phosphate <=> beta-D-Glucose 6-phosphate (R02739, EC 5.1.3.15, 5.3.1.9). Catalysed by glucose-6-phosphate 1-epimerase: NH8B_4077; glucose-6-phosphate isomerase: pgi (NH8B_0119), pgi (NH8B_1229), pgi (NH8B_2333).
  beta-D-Glucose 6-phosphate <=> D-Glucono-1,5-lactone 6-phosphate. beta-D-Glucose 6-phosphate + NADP+ <=> D-Glucono-1,5-lactone 6-phosphate + NADPH + H+ (R02736, EC 1.1.1.363, 1.1.1.49). Catalysed by glucose-6-phosphate 1-dehydrogenase: zwf (NH8B_0115).
  D-Glucono-1,5-lactone 6-phosphate <=> 6-Phospho-D-gluconate. D-Glucono-1,5-lactone 6-phosphate + H2O <=> 6-Phospho-D-gluconate (R02035, EC 3.1.1.31). Catalysed by 6-phosphogluconolactonase: NH8B_0116.
  beta-D-Glucose 6-phosphate <=> D-Glucono-1,5-lactone 6-phosphate. beta-D-Glucose 6-phosphate + NAD+ <=> D-Glucono-1,5-lactone 6-phosphate + NADH + H+ (R10907, EC 1.1.1.363). Catalysed by glucose-6-phosphate 1-dehydrogenase: zwf.
  alpha-D-Glucose 6-phosphate <=> beta-D-Fructose 6-phosphate (R02740, EC 5.3.1.9). Catalysed by glucose-6-phosphate isomerase: pgi.
  alpha-D-Glucose 6-phosphate <=> D-Fructose 6-phosphate (R13199, EC 5.3.1.9). Catalysed by glucose-6-phosphate isomerase: pgi.
  D-Glucose 1-phosphate <=> D-Glucose 6-phosphate (R08639, EC 5.4.2.2). Catalysed by phosphomannomutase / phosphoglucomutase: NH8B_1933.
  D-Glucose 6-phosphate <=> D-Glucose. ATP + D-Glucose <=> ADP + D-Glucose 6-phosphate (R00299, EC 2.7.1.2). Catalysed by glucokinase: glk (NH8B_0117).
  D-Gluconic acid <=> 6-Phospho-D-gluconate. ATP + D-Gluconic acid <=> ADP + 6-Phospho-D-gluconate (R01737, EC 2.7.1.12). Catalysed by gluconokinase: gntK (NH8B_1140).
  D-Glucose 6-phosphate <=> D-Fructose 6-phosphate (R00771, EC 5.3.1.9). Catalysed by glucose-6-phosphate isomerase: pgi.
  1D-myo-Inositol 3-phosphate <=> myo-Inositol. 1D-myo-Inositol 3-phosphate + H2O <=> myo-Inositol + Orthophosphate (R01187, EC 3.1.3.25). Catalysed by myo-inositol-1(or 4)-monophosphatase: NH8B_0708, NH8B_4071.
  L-Homoserine <=> O-Succinyl-L-homoserine. Succinyl-CoA + L-Homoserine <=> CoA + O-Succinyl-L-homoserine (R01777, EC 2.3.1.46). Catalysed by homoserine O-acetyltransferase/O-succinyltransferase: NH8B_3716.
  Succinate <=> Succinyl-CoA. ATP + Succinate + CoA <=> ADP + Orthophosphate + Succinyl-CoA (R00405, EC 6.2.1.5). Catalysed by succinyl-CoA synthetase alpha subunit: NH8B_1016; succinyl-CoA synthetase beta subunit: NH8B_1015.
  Succinate <=> Fumarate. Quinone + Succinate <=> Hydroquinone + Fumarate (R02164, EC 1.3.5.1). Catalysed by succinate dehydrogenase flavoprotein subunit: NH8B_1008; succinate dehydrogenase iron-sulfur subunit: NH8B_1009; succinate dehydrogenase cytochrome b subunit: NH8B_1006; succinate dehydrogenase membrane anchor subunit: NH8B_1007.
  Succinate <=> Succinyl-CoA. Succinyl-CoA + Acetate <=> Acetyl-CoA + Succinate (R10343, EC 2.8.3.18). Catalysed by succinyl-CoA:acetate CoA-transferase: ach (NH8B_3318).
  L-Threonine <=> Glycine. L-Threonine <=> Glycine + Acetaldehyde (R00751, EC 4.1.2.48). Catalysed by threonine aldolase: NH8B_0196.
  L-Threonine <=> 2-Oxobutanoate. L-Threonine <=> 2-Oxobutanoate + Ammonia (R00996, EC 4.3.1.19). Catalysed by threonine dehydratase: NH8B_1694.
  Fe-coproporphyrin III <=> Coproporphyrin III. Fe-coproporphyrin III + 2 H+ <=> Coproporphyrin III + Fe2+ (R11329, EC 4.99.1.9). Catalysed by protoporphyrin/coproporphyrin ferrochelatase: NH8B_2246.
  Aminofructose 6-phosphate <=> Iminoerythrose 4-phosphate. Aminofructose 6-phosphate + D-Ribose 5-phosphate <=> Iminoerythrose 4-phosphate + Sedoheptulose 7-phosphate (R06590, EC 2.2.1.1). Catalysed by transketolase: NH8B_2710, NH8B_2711, NH8B_3984.
  AMP <=> ADP. ATP + AMP <=> 2 ADP (R00127, EC 2.7.4.3). Catalysed by adenylate kinase: NH8B_3341.
  IMP <=> 1-(5'-Phosphoribosyl)-5-formamido-4-imidazolecarboxamide. IMP + H2O <=> 1-(5'-Phosphoribosyl)-5-formamido-4-imidazolecarboxamide (R01127, EC 3.5.4.10). Catalysed by phosphoribosylaminoimidazolecarboxamide formyltransferase / IMP cyclohydrolase: NH8B_3871.
  IMP <=> Xanthosine 5'-phosphate. IMP + NAD+ + H2O <=> Xanthosine 5'-phosphate + NADH + H+ (R01130, EC 1.1.1.205). Catalysed by IMP dehydrogenase: NH8B_3187.
  Xanthosine 5'-phosphate <=> Xanthine. Xanthosine 5'-phosphate + Diphosphate <=> Xanthine + 5-Phospho-alpha-D-ribose 1-diphosphate (R02142, EC 2.4.2.8). Catalysed by hypoxanthine phosphoribosyltransferase: NH8B_0478.
  Xanthosine 5'-phosphate <=> Xanthosine. Xanthosine 5'-phosphate + H2O <=> Xanthosine + Orthophosphate (R02719, EC 3.1.3.5). Catalysed by 5'/3'-nucleotidase: surE (NH8B_0667).
  Xanthosine <=> Xanthine. Xanthosine + Orthophosphate <=> Xanthine + alpha-D-Ribose 1-phosphate (R02297, EC 2.4.2.1). Catalysed by purine/pyrimidine-nucleoside phosphorylase: NH8B_1808.
  L-Asparagine <=> L-Aspartate. L-Asparagine + H2O <=> L-Aspartate + Ammonia (R00485, EC 3.5.1.1). Catalysed by L-asparaginase: NH8B_3310; L-asparaginase / beta-aspartyl-peptidase: NH8B_2671.
  Sulfate <=> Adenylyl sulfate. ATP + Sulfate <=> Diphosphate + Adenylyl sulfate (R00529, EC 2.7.7.4). Catalysed by sulfate adenylyltransferase subunit 1: NH8B_2823; sulfate adenylyltransferase subunit 2: NH8B_2824.
  L-Asparagine <=> L-Aspartate. ATP + L-Aspartate + L-Glutamine + H2O <=> AMP + Diphosphate + L-Asparagine + L-Glutamate (R00578, EC 6.3.5.4). Catalysed by asparagine synthase (glutamine-hydrolysing): NH8B_2360.
  N-Acetylornithine <=> L-Ornithine. N-Acetylornithine + H2O <=> Acetate + L-Ornithine (R00669, EC 3.5.1.16). Catalysed by acetylornithine deacetylase: argE (NH8B_2439).
  Ethanol <=> Acetaldehyde. Ethanol + NAD+ <=> Acetaldehyde + NADH + H+ (R00754, EC 1.1.1.1). Catalysed by S-(hydroxymethyl)glutathione dehydrogenase / alcohol dehydrogenase: NH8B_1367.
  5-Phosphoribosylamine <=> 5-Phospho-alpha-D-ribose 1-diphosphate. 5-Phosphoribosylamine + Diphosphate + L-Glutamate <=> L-Glutamine + 5-Phospho-alpha-D-ribose 1-diphosphate + H2O (R01072, EC 2.4.2.14). Catalysed by amidophosphoribosyltransferase: NH8B_2637.
  L-Leucine <=> 4-Methyl-2-oxopentanoate. L-Leucine + H2O + NAD+ <=> 4-Methyl-2-oxopentanoate + Ammonia + NADH + H+ (R01088, EC 1.4.1.9). Catalysed by leucine dehydrogenase: NH8B_2063.
  L-Leucine <=> 4-Methyl-2-oxopentanoate. L-Leucine + 2-Oxoglutarate <=> 4-Methyl-2-oxopentanoate + L-Glutamate (R01090, EC 2.6.1.42). Catalysed by branched-chain amino acid aminotransferase: ilvE.
  Phenyllactate <=> Phenylpyruvate. Phenyllactate + NAD+ <=> Phenylpyruvate + NADH + H+ (R01370, EC 1.1.1.237). Catalysed by hydroxycarboxylate dehydrogenase B: NH8B_1101.
  Phenyllactate <=> Phenylpyruvate. Phenyllactate + NADP+ <=> Phenylpyruvate + NADPH + H+ (R01371, EC 1.1.1.237). Catalysed by hydroxycarboxylate dehydrogenase B: NH8B_1101.
  beta-D-Glucose <=> beta-D-Glucose 6-phosphate. ATP + beta-D-Glucose <=> ADP + beta-D-Glucose 6-phosphate (R01600, EC 2.7.1.2). Catalysed by glucokinase: glk.
  Apo-[acyl-carrier protein] <=> Acyl-carrier protein. CoA + Apo-[acyl-carrier protein] <=> Adenosine 3',5'-bisphosphate + Acyl-carrier protein (R01625, EC 2.7.8.7). Catalysed by holo-[acyl-carrier protein] synthase: NH8B_1585; enterobactin synthetase component D / holo-[acyl-carrier protein] synthase: NH8B_2716.
  alpha-D-Glucose <=> alpha-D-Glucose 6-phosphate. ATP + alpha-D-Glucose <=> ADP + alpha-D-Glucose 6-phosphate (R01786, EC 2.7.1.2). Catalysed by glucokinase: glk.
  (R,R)-Butane-2,3-diol <=> (R)-Acetoin. (R,R)-Butane-2,3-diol + NAD+ <=> (R)-Acetoin + NADH + H+ (R02946, EC 1.1.1.4). Catalysed by (R,R)-butanediol dehydrogenase / meso-butanediol dehydrogenase / diacetyl reductase: NH8B_2455.
  (S)-3-Hydroxybutanoyl-CoA <=> Crotonoyl-CoA. (S)-3-Hydroxybutanoyl-CoA <=> Crotonoyl-CoA + H2O (R03026, EC 4.2.1.150). Catalysed by short-chain-enoyl-CoA hydratase: NH8B_2170.
  (R)-3-(4-Hydroxyphenyl)lactate <=> 3-(4-Hydroxyphenyl)pyruvate. (R)-3-(4-Hydroxyphenyl)lactate + NAD+ <=> 3-(4-Hydroxyphenyl)pyruvate + NADH + H+ (R03337, EC 1.1.1.237). Catalysed by hydroxycarboxylate dehydrogenase B: NH8B_1101.
  (R)-3-(4-Hydroxyphenyl)lactate <=> 3-(4-Hydroxyphenyl)pyruvate. (R)-3-(4-Hydroxyphenyl)lactate + NADP+ <=> 3-(4-Hydroxyphenyl)pyruvate + NADPH + H+ (R03339, EC 1.1.1.237). Catalysed by hydroxycarboxylate dehydrogenase B: NH8B_1101.
  5-Phosphoribosylamine <=> 5'-Phosphoribosylglycinamide. ATP + 5-Phosphoribosylamine + Glycine <=> ADP + Orthophosphate + 5'-Phosphoribosylglycinamide (R04144, EC 6.3.4.13). Catalysed by phosphoribosylamine---glycine ligase: NH8B_3869.
  5'-Phosphoribosylglycinamide <=> 5'-Phosphoribosyl-N-formylglycinamide. 10-Formyltetrahydrofolate + 5'-Phosphoribosylglycinamide <=> Tetrahydrofolate + 5'-Phosphoribosyl-N-formylglycinamide (R04325, EC 2.1.2.2). Catalysed by phosphoribosylglycinamide formyltransferase 1: purN (NH8B_0781).
  5'-Phosphoribosyl-N-formylglycinamide <=> 2-(Formamido)-N1-(5'-phosphoribosyl)acetamidine. ATP + 5'-Phosphoribosyl-N-formylglycinamide + L-Glutamine + H2O <=> ADP + Orthophosphate + 2-(Formamido)-N1-(5'-phosphoribosyl)acetamidine + L-Glutamate (R04463, EC 6.3.5.3). Catalysed by phosphoribosylformylglycinamidine synthase: NH8B_1928.
  2-(Formamido)-N1-(5'-phosphoribosyl)acetamidine <=> Aminoimidazole ribotide. ATP + 2-(Formamido)-N1-(5'-phosphoribosyl)acetamidine <=> ADP + Orthophosphate + Aminoimidazole ribotide (R04208, EC 6.3.3.1). Catalysed by phosphoribosylformylglycinamidine cyclo-ligase: NH8B_0782.
  Aminoimidazole ribotide <=> 5-Carboxyamino-1-(5-phospho-D-ribosyl)imidazole. ATP + Aminoimidazole ribotide + HCO3- <=> ADP + Orthophosphate + 5-Carboxyamino-1-(5-phospho-D-ribosyl)imidazole (R07404, EC 6.3.4.18). Catalysed by 5-(carboxyamino)imidazole ribonucleotide synthase: NH8B_0235.
  5-Carboxyamino-1-(5-phospho-D-ribosyl)imidazole <=> 1-(5-Phospho-D-ribosyl)-5-amino-4-imidazolecarboxylate (R07405, EC 5.4.99.18). Catalysed by 5-(carboxyamino)imidazole ribonucleotide mutase: NH8B_0234.
  1-(5-Phospho-D-ribosyl)-5-amino-4-imidazolecarboxylate <=> 1-(5'-Phosphoribosyl)-5-amino-4-(N-succinocarboxamide)-imidazole. ATP + 1-(5-Phospho-D-ribosyl)-5-amino-4-imidazolecarboxylate + L-Aspartate <=> ADP + Orthophosphate + 1-(5'-Phosphoribosyl)-5-amino-4-(N-succinocarboxamide)-imidazole (R04591, EC 6.3.2.6). Catalysed by phosphoribosylaminoimidazole-succinocarboxamide synthase: NH8B_0236.
  1-(5'-Phosphoribosyl)-5-amino-4-(N-succinocarboxamide)-imidazole <=> 1-(5'-Phosphoribosyl)-5-amino-4-imidazolecarboxamide. 1-(5'-Phosphoribosyl)-5-amino-4-(N-succinocarboxamide)-imidazole <=> Fumarate + 1-(5'-Phosphoribosyl)-5-amino-4-imidazolecarboxamide (R04559, EC 4.3.2.2). Catalysed by adenylosuccinate lyase: NH8B_3520.
  1-(5'-Phosphoribosyl)-5-amino-4-imidazolecarboxamide <=> 1-(5'-Phosphoribosyl)-5-formamido-4-imidazolecarboxamide. 10-Formyltetrahydrofolate + 1-(5'-Phosphoribosyl)-5-amino-4-imidazolecarboxamide <=> Tetrahydrofolate + 1-(5'-Phosphoribosyl)-5-formamido-4-imidazolecarboxamide (R04560, EC 2.1.2.3). Catalysed by phosphoribosylaminoimidazolecarboxamide formyltransferase / IMP cyclohydrolase: NH8B_3871.
  2-Octaprenyl-6-methoxy-1,4-benzoquinone <=> 2-Octaprenyl-3-methyl-6-methoxy-1,4-benzoquinone. 2-Octaprenyl-6-methoxy-1,4-benzoquinone + S-Adenosyl-L-methionine <=> 2-Octaprenyl-3-methyl-6-methoxy-1,4-benzoquinone + S-Adenosyl-L-homocysteine (R04990). Catalysed by demethylmenaquinone methyltransferase / 2-methoxy-6-polyprenyl-1,4-benzoquinol methylase: NH8B_3386.
  Ethanol <=> Acetaldehyde. Ethanol + 2 Ferricytochrome c <=> 2 Ferrocytochrome c + Acetaldehyde + 2 H+ (R05198, EC 1.1.2.8). Catalysed by alcohol dehydrogenase (cytochrome c): NH8B_3445.
  2-Octaprenyl-3-methyl-5-hydroxy-6-methoxy-1,4-benzoquinone <=> Ubiquinone-8. 2-Octaprenyl-3-methyl-5-hydroxy-6-methoxy-1,4-benzoquinone + S-Adenosyl-L-methionine <=> Ubiquinone-8 + S-Adenosyl-L-homocysteine (R05614, EC 2.1.1.64). Catalysed by 2-polyprenyl-6-hydroxyphenyl methylase / 3-demethylubiquinone-9 3-methyltransferase: NH8B_0936.
  meso-2,3-Butanediol <=> (S)-Acetoin. meso-2,3-Butanediol + NAD+ <=> (S)-Acetoin + NADH + H+ (R10504, EC 1.1.1.-). Catalysed by (R,R)-butanediol dehydrogenase / meso-butanediol dehydrogenase / diacetyl reductase: NH8B_2455.
  Dihydro-heme d1 <=> Heme d1. Dihydro-heme d1 + Acceptor <=> Heme d1 + Reduced acceptor (R12698). Catalysed by dihydro-heme d1 dehydrogenase: nirN (NH8B_1431).
  UDP-glucose <=> D-Glucose 1-phosphate. UTP + D-Glucose 1-phosphate <=> Diphosphate + UDP-glucose (R00289, EC 2.7.7.9). Catalysed by UTP--glucose-1-phosphate uridylyltransferase: NH8B_0477.
  D-Fructose <=> D-Fructose 6-phosphate. ATP + D-Fructose <=> ADP + D-Fructose 6-phosphate (R00760, EC 2.7.1.4). Catalysed by fructokinase: NH8B_1232.
  Sucrose <=> D-Fructose. Sucrose + H2O <=> D-Fructose + D-Glucose (R00801, EC 3.2.1.20). Catalysed by alpha-glucosidase: NH8B_4096.
  Prephytoene diphosphate <=> all-trans-Phytoene + Diphosphate (R07270, EC 2.5.1.32). Catalysed by 15-cis-phytoene synthase: hpnD.
  Enzyme N6-(dihydrolipoyl)lysine + NAD+ <=> Enzyme N6-(lipoyl)lysine + NADH + H+ (R07618, EC 1.8.1.4). Catalysed by dihydrolipoyl dehydrogenase: NH8B_1014, NH8B_2292, NH8B_3878.

Other genes on the map
  plsX (NH8B_3240): fatty acid/phospholipid synthesis protein PlsX [K03621; EC 2.3.1.274]
  NH8B_3608: sterol-binding domain protein [K24843]

The pathway described above: Biosynthesis of secondary metabolites - Pseudogulbenkiania sp. NH8B
KEGG pathway pse01110

Modules complete in this genome
  Valine/isoleucine biosynthesis, pyruvate => valine / 2-oxobutanoate => isoleucine (M00019)
  Cysteine biosynthesis, serine => cysteine (M00021)
  Shikimate pathway, phosphoenolpyruvate + erythrose-4P => chorismate (M00022)
  Tryptophan biosynthesis, chorismate => tryptophan (M00023)
  Phenylalanine biosynthesis, chorismate => phenylpyruvate => phenylalanine (M00024)
  Riboflavin biosynthesis, plants and bacteria, GTP => riboflavin/FMN/FAD (M00125)
  Histidine biosynthesis, PRPP => histidine (M00026)
  Glyoxylate cycle (M00012)
  Ubiquinone biosynthesis, prokaryotes, chorismate (+ polyprenyl-PP) => ubiquinol (M00117)
  Threonine biosynthesis, aspartate => homoserine => threonine (M00018)
  Heme biosynthesis, plants and bacteria, glutamate => heme (M00121)
  Leucine biosynthesis, 2-oxoisovalerate => 2-oxoisocaproate (M00432)
  Siroheme biosynthesis, glutamyl-tRNA => siroheme (M00846)
  dTDP-L-Rha biosynthesis, Glc-1P => dTDP-L-Rha (M00793)
  Ubiquinone biosynthesis, O2-independent, prokaryotes, chorismate (+ polyprenyl-PP) => ubiquinol (M00989)

Related pathways
  Glycolysis / Gluconeogenesis; Citrate cycle (TCA cycle); Pentose phosphate pathway; Ascorbate and aldarate metabolism; Ubiquinone and other terpenoid-quinone biosynthesis; Arginine biosynthesis; Purine metabolism; Alanine, aspartate and glutamate metabolism; Glycine, serine and threonine metabolism; Monobactam biosynthesis; Cysteine and methionine metabolism; Valine, leucine and isoleucine degradation; Valine, leucine and isoleucine biosynthesis; Lysine biosynthesis; Carbapenem biosynthesis; Histidine metabolism; Tryptophan metabolism; Phenylalanine, tyrosine and tryptophan biosynthesis; Novobiocin biosynthesis; Cyanoamino acid metabolism; Starch and sucrose metabolism; Streptomycin biosynthesis; Polyketide sugar unit biosynthesis; Acarbose and validamycin biosynthesis; Glycerophospholipid metabolism; alpha-Linolenic acid metabolism; Glyoxylate and dicarboxylate metabolism; Butanoate metabolism; Riboflavin metabolism; Pantothenate and CoA biosynthesis; Porphyrin metabolism; Terpenoid backbone biosynthesis; Carotenoid biosynthesis; Biosynthesis of various other secondary metabolites; Biosynthesis of various antibiotics; Biosynthesis of various plant secondary metabolites; Biosynthesis of siderophore group nonribosomal peptides
